Nitrogen metabolism in Klebsiella oxytoca (strain ATCC 8724 / DSM 4798 / JCM 20051 / NBRC 3318 / NRRL B-199 / KCTC 1686)
Subsystem of Path2Models BMID000000141743, a genome-scale metabolic model of Klebsiella oxytoca (strain ATCC 8724 / DSM 4798 / JCM 20051 / NBRC 3318 / NRRL B-199 / KCTC 1686). It holds 20 reactions and 53 genes.
The model assigns no subsystems; reactions are grouped by the KEGG pathway of their KEGG reaction, so a group may be only a fragment of its pathway. Arrows are two-way because the pipeline did not curate directions.

- H(+) + L-glutamine zwitterion + ADP + phosphate ⇌ NH4(+) + ATP + L-glutamate in the intracellular. L-Glutamate:ammonia ligase (ADP-forming) (EC 6.3.1.2), encoded by KOX_06895 or KOX_14645 or KOX_21250 or MetaCyc_GH6O_1390_MONOMER.
- H(+) + 2-oxoglutarate + L-glutamine zwitterion + NADPH ⇌ NADP(+) + 2 L-glutamate in the intracellular. L-Glutamate:NADP+ oxidoreductase (transaminating) (EC 1.4.1.13), encoded by KOX_03860 or KOX_03865 or KOX_16095 or KOX_16370 or KOX_18085 or KOX_19525 or KOX_14335 or MetaCyc_GH6O_781_MONOMER or MetaCyc_GH6O_782_MONOMER.
- H(+) + NADH(2-) + 2-oxoglutarate + L-glutamine zwitterion ⇌ NAD(+) + 2 L-glutamate in the intracellular. L-glutamate:NAD+ oxidoreductase (transaminating) (EC 1.4.1.14), encoded by KOX_03860 or KOX_03865 or KOX_16095 or KOX_16370 or KOX_18085 or KOX_19525 or KOX_14335 or MetaCyc_GH6O_781_MONOMER or MetaCyc_GH6O_782_MONOMER.
- H2O + NAD(+) + L-glutamate ⇌ H(+) + NADH(2-) + NH4(+) + 2-oxoglutarate in the intracellular. L-glutamate:NAD+ oxidoreductase (deaminating) (EC 1.4.1.2, 1.4.1.3, 1.4.1.4), encoded by KOX_19525 or KOX_18085 or KOX_03860 or KOX_03865 or KOX_16095 or KOX_16370 or MetaCyc_GH6O_3681_MONOMER.
- H2O + NADP(+) + L-glutamate ⇌ H(+) + NH4(+) + 2-oxoglutarate + NADPH in the intracellular. L-Glutamate:NADP+ oxidoreductase (deaminating) (EC 1.4.1.13, 1.4.1.2, 1.4.1.3, 1.4.1.4), encoded by KOX_19525 or KOX_18085 or KOX_03860 or KOX_03865 or KOX_16095 or KOX_16370 or MetaCyc_GH6O_781_MONOMER or MetaCyc_GH6O_782_MONOMER or MetaCyc_GH6O_3681_MONOMER.
- 2 H(+) + 2 reduced ferredoxin + 2-oxoglutarate + L-glutamine zwitterion ⇌ 2 oxidized ferredoxin + 2 L-glutamate in the intracellular. L-glutamate:ferredoxin oxidoreductase (transaminating) (EC 1.4.7.1), encoded by MetaCyc_GH6O_781_MONOMER or MetaCyc_GH6O_782_MONOMER.
- 8 H(+) + 8 reduced ferredoxin + 16 H2O + 16 ATP + dinitrogen ⇌ 2 NH4(+) + 8 oxidized ferredoxin + 16 ADP + 16 phosphate + H2 in the intracellular. reduced ferredoxin:dinitrogen oxidoreductase (ATP-hydrolysing) (EC 1.18.6.1), encoded by KOX_24920 or KOX_24925 or KOX_24930 or KOX_24975 or KOX_14410 or KOX_24990 or MetaCyc_GH6O_5054_MONOMER.
- nitrite + 2 oxidized ferredoxin + H2O ⇌ 2 reduced ferredoxin + nitrate in the intracellular. nitrite:ferredoxin oxidoreductase (EC 1.7.7.2), encoded by KOX_19980 or KOX_19985 or KOX_19990 or KOX_19995 or KOX_23065 or KOX_23070 or KOX_23075 or KOX_23080 or KOX_23105 or MetaCyc_GH6O_4060_MONOMER or MetaCyc_GH6O_4061_MONOMER or MetaCyc_GH6O_4679_MONOMER or MetaCyc_GH6O_4680_MONOMER or MetaCyc_GH6O_4681_MONOMER or MetaCyc_GH6O_4686_MONOMER.
- 7 H(+) + nitrite + 6 reduced ferredoxin ⇌ NH4(+) + 6 oxidized ferredoxin + 2 H2O in the intracellular. Ammonia:ferredoxin oxidoreductase (EC 1.7.7.1), encoded by KOX_04560 or KOX_04565 or KOX_23110.
- 5 H(+) + 3 NADH(2-) + nitrite ⇌ NH4(+) + 2 H2O + 3 NAD(+) in the intracellular. NIRBD-RXN.c (EC 1.6.6.-, 1.7.1.4), encoded by KOX_04560 or KOX_04565 or KOX_23110.
- H(+) + NADH(2-) + nitrate ⇌ nitrite + H2O + NAD(+) in the intracellular. nitrite:NAD+ oxidoreductase (EC 1.17.3.2, 1.7.1.1, 1.7.1.2), encoded by KOX_19980 or KOX_19985 or KOX_19990 or KOX_19995 or KOX_23065 or KOX_23070 or KOX_23075 or KOX_23080 or KOX_23105 or MetaCyc_GH6O_4060_MONOMER or MetaCyc_GH6O_4061_MONOMER or MetaCyc_GH6O_4679_MONOMER or MetaCyc_GH6O_4680_MONOMER or MetaCyc_GH6O_4681_MONOMER or MetaCyc_GH6O_4686_MONOMER.
- nitrite + H2O + an oxidized electron acceptor ⇌ nitrate + AH2 in the intracellular. nitrite:acceptor oxidoreductase (EC 1.7.99.4), encoded by KOX_19980 or KOX_19985 or KOX_19990 or KOX_19995 or KOX_23065 or KOX_23070 or KOX_23075 or KOX_23080 or KOX_23105 or MetaCyc_GH6O_4060_MONOMER or MetaCyc_GH6O_4061_MONOMER or MetaCyc_GH6O_4062_MONOMER or MetaCyc_GH6O_4678_MONOMER or MetaCyc_GH6O_4679_MONOMER or MetaCyc_GH6O_4680_MONOMER or MetaCyc_GH6O_4681_MONOMER or MetaCyc_GH6O_4686_MONOMER.
- H(+) + nitrate + NADPH ⇌ nitrite + H2O + NADP(+) in the intracellular. nitrite:NADP+ oxidoreductase (EC 1.7.1.1, 1.7.1.2, 1.7.1.3), encoded by KOX_19980 or KOX_19985 or KOX_19990 or KOX_19995 or KOX_23065 or KOX_23070 or KOX_23075 or KOX_23080 or KOX_23105 or MetaCyc_GH6O_4060_MONOMER or MetaCyc_GH6O_4061_MONOMER or MetaCyc_GH6O_4679_MONOMER or MetaCyc_GH6O_4680_MONOMER or MetaCyc_GH6O_4681_MONOMER or MetaCyc_GH6O_4686_MONOMER.
- 5 H(+) + nitrite + 3 NADPH ⇌ NH4(+) + 2 H2O + 3 NADP(+) in the intracellular. Nitrite reductase (NAD(P)H) (EC 1.7.1.4), encoded by KOX_04560 or KOX_04565 or KOX_23110 or MetaCyc_GH6O_926_MONOMER or MetaCyc_GH6O_4687_MONOMER.
- H2O + ATP + 6 a reduced flavodoxin + dinitrogen ⇌ 2 NH4(+) + 6 an oxidized flavodoxin + ADP + phosphate in the intracellular. Reduced flavodoxin:dinitrogen oxidoreductase (ATP-hydrolysing) (EC 1.19.6.1), encoded by KOX_14410 or KOX_24990 or KOX_24920 or KOX_24925 or KOX_24930 or KOX_24975.
- 3 H(+) + carbamoyl phosphate(2-) + 2 ADP + phosphate ⇌ CO(2) + NH4(+) + H2O + 2 ATP in the intracellular. Carbon-dioxide:ammonia ligase (ADP-forming,carbamate-phosphorylating) (EC 6.3.4.16), encoded by KOX_23275 or MetaCyc_GH6O_2174_MONOMER or MetaCyc_GH6O_2175_MONOMER.
- H(+) + bicarbonate ⇌ CO(2) + H2O in the intracellular. carbonate hydro-lyase (carbon-dioxide-forming) (EC 1.6.5.4, 4.2.1.1), encoded by KOX_04135 or KOX_11145 or KOX_22245 or MetaCyc_GH6O_834_MONOMER or MetaCyc_GH6O_2272_MONOMER or MetaCyc_GH6O_4514_MONOMER.
- 6 H(+) + nitrite + 6 ferrocytochrome c ⇌ NH4(+) + 2 H2O + 6 ferricytochrome c in the intracellular. ammonia:ferricytochrome-c oxidoreductase (EC 1.7.2.2), encoded by KOX_04560 or KOX_04565 or KOX_23110.
- H(+) + nitrite + H2O + flavin mononucleotide + acetaldehyde ⇌ FMNH2 + nitroethane + dioxygen in the intracellular. ethylnitronate:oxygen 2-oxidoreductase (nitrite-forming) (EC 1.13.12.16), encoded by KOX_21140.
- ATP + carbamate ⇌ carbamoyl phosphate(2-) + ADP in the intracellular. ATP:carbamate phosphotransferase (EC 2.7.2.2, 6.3.4.16), encoded by KOX_23275.